# Glycerolipid metabolism - Salmonella enterica subsp. enterica serovar Typhimurium LT2
KEGG pathway stm00561
Organism: Salmonella enterica subsp. enterica serovar Typhimurium LT2 (Prokaryotes > Bacteria > Enterobacteria > Salmonella)
Derived from the reference map by orthology, which does not show that the pathway is active here.
Class: Metabolism > Lipid metabolism

[Reactions]
  sn-Glycerol 3-phosphate => 1-Acyl-sn-glycerol 3-phosphate. sn-Glycerol 3-phosphate + Acyl-CoA <=> 1-Acyl-sn-glycerol 3-phosphate + CoA (R00851, EC 2.3.1.15). Catalysed by glycerol-3-phosphate O-acyltransferase: plsB (STM4235).
  1-Acyl-sn-glycerol 3-phosphate => Phosphatidate. Phosphatidate + CoA <=> 1-Acyl-sn-glycerol 3-phosphate + Acyl-CoA (R02241, EC 2.3.1.51). Catalysed by 1-acyl-sn-glycerol-3-phosphate acyltransferase: plsC (STM3173).
  Glycerol => sn-Glycerol 3-phosphate. ATP + Glycerol <=> ADP + sn-Glycerol 3-phosphate (R00847, EC 2.7.1.30). Catalysed by glycerol kinase: glpK (STM4086).
  Acyl phosphate + sn-Glycerol 3-phosphate => 1-Acyl-sn-glycerol 3-phosphate. Acyl phosphate + sn-Glycerol 3-phosphate <=> 1-Acyl-sn-glycerol 3-phosphate + Orthophosphate (R12241, EC 2.3.1.275). Catalysed by acyl phosphate:glycerol-3-phosphate acyltransferase: ygiH (STM3207).
  1,2-Diacyl-sn-glycerol => Phosphatidate. ATP + 1,2-Diacyl-sn-glycerol <=> ADP + Phosphatidate (R02240, EC 2.7.1.107). Catalysed by diacylglycerol kinase (ATP): dgkA (STM4236).
  Digalactosyl-diacylglycerol => 1,2-Diacyl-3-beta-D-galactosyl-sn-glycerol. Digalactosyl-diacylglycerol + H2O <=> 1,2-Diacyl-3-beta-D-galactosyl-sn-glycerol + D-Galactose (R04470, EC 3.2.1.22). Catalysed by alpha-galactosidase: melA (STM4298).
  Glycerol <=> Glycerone. Glycerol + NAD+ <=> Glycerone + NADH + H+ (R01034, EC 1.1.1.6). Catalysed by glycerol dehydrogenase: STM3529, gldA (STM4108).
  D-Glycerate => 2-Phospho-D-glycerate. D-Glycerate + ATP <=> 2-Phospho-D-glycerate + ADP (R08572, EC 2.7.1.165). Catalysed by glycerate 2-kinase: glxK (STM0525), STM2959, garK (STM3247).
  Acyl-[acyl-carrier protein] => Acyl phosphate. Acyl-[acyl-carrier protein] + Orthophosphate <=> Acyl phosphate + Acyl-carrier protein (R12240, EC 2.3.1.274). Catalysed by phosphate acyltransferase: plsX (STM1192).

[Compounds on the reference map, across all species]
UDP-glucose; Acyl-CoA; sn-Glycerol 3-phosphate; D-Glucose 1-phosphate; Glycerone phosphate; Glycerol; Fatty acid; Acyl-[acyl-carrier protein]; Glycerone; 3-Phospho-D-glycerate; D-Glycerate; Phosphatidate; Triacylglycerol; D-Glyceraldehyde; 2-Phospho-D-glycerate; 1,2-Diacyl-sn-glycerol; 1-Acyl-sn-glycerol 3-phosphate; 3-Hydroxypropanal; 1-Acylglycerol; Acyl phosphate; Propane-1,3-diol; 1,2-Diacyl-3-beta-D-galactosyl-sn-glycerol; 3-D-Glucosyl-1,2-diacylglycerol; 2-Acyl-3-O-(beta-D-galactosyl)-sn-glycerol; 1,2-Diacyl-3-[3-(alpha-D-N-acetylneuraminyl)-beta-D-galactosyl]-sn-glycerol; 3-beta-D-Galactosyl-sn-glycerol; Digalactosyl-diacylglycerol; Acyl1-monogalactosyl-diacylglycerol; Diglucosyldiacylglycerol; Glycerophosphoglycoglycerolipid; Lipoteichoic acid; 1,2-Diacyl-3-alpha-D-glucosyl-sn-glycerol; alpha-Kojibiosyldiacylglycerol; UDP-6-sulfoquinovose; Sulfoquinovosyldiacylglycerol; Glycerophosphoglycoglycerolipid; Lipoteichoic acid; 1,2-Diacyl-3-O-[beta-D-galactosyl-(1->6)-beta-D-galactosyl]-sn-glycerol

[Related pathways]
  Glycolysis / Gluconeogenesis; Fatty acid degradation; Glycerophospholipid metabolism
